Pathway: Ribosome - Staphylococcus aureus subsp. aureus Mu50 (MRSA/VISA)
KEGG pathway sav03010
Organism: Staphylococcus aureus subsp. aureus Mu50 (MRSA/VISA) (Prokaryotes > Bacteria > Bacilli > Staphylococcus)
The steps and any description are KEGG's general ones. This genome's genes are matched to them by orthology.
Class: Genetic Information Processing > Translation

Genes
- rRNA-16S (SAVrRNA01): rRNA-16S [K01977]
- rRNA-16S (SAVrRNA05): rRNA-16S [K01977]
- rRNA-16S (SAVrRNA10): rRNA-16S [K01977]
- rRNA-16S (SAVrRNA13): rRNA-16S [K01977]
- rRNA-16S (SAVrRNA16): rRNA-16S [K01977]
- rRNA-23S (SAVrRNA02): rRNA-23S [K01980]
- rRNA-23S (SAVrRNA06): rRNA-23S [K01980]
- rRNA-23S (SAVrRNA09): rRNA-23S [K01980]
- rRNA-23S (SAVrRNA12): rRNA-23S [K01980]
- rRNA-23S (SAVrRNA15): rRNA-23S [K01980]
- rRNA-5S (SAVrRNA03): rRNA-5S [K01985]
- rRNA-5S (SAVrRNA04): rRNA-5S [K01985]
- rRNA-5S (SAVrRNA07): rRNA-5S [K01985]
- rRNA-5S (SAVrRNA08): rRNA-5S [K01985]
- rRNA-5S (SAVrRNA11): rRNA-5S [K01985]
- rRNA-5S (SAVrRNA14): rRNA-5S [K01985]
- SAV1476: 30S ribosomal protein S1 [K02945]
- rpsB (SAV1256): 30S ribosomal protein S2 [K02967]
- rpsC (SAV2244): 30S ribosomal protein S3 [K02982]
- rpsD (SAV1719): 30S ribosomal protein S4 [K02986]
- rpsE (SAV2233): 30S ribosomal protein S5 [K02988]
- rpsF (SAV0365): 30S ribosomal protein S6 [K02990]
- rpsG (SAV0546): 30S ribosomal protein S7 [K02992]
- rpsH (SAV2236): 30S ribosomal protein S8 [K02994]
- rpsI (SAV2217): 30S ribosomal protein S9 [K02996]
- rpsJ (SAV2251): 30S ribosomal protein S10 [K02946]
- rpsK (SAV2225): 30S ribosomal protein S11 [K02948]
- rpsL (SAV0545): 30S ribosomal protein S12 [K02950]
- rpsM (SAV2226): 30S ribosomal protein S13 [K02952]
- rpsN (SAV1336): 30S ribosomal protein S14 homolog [K02954]
- rpsN (SAV2237): 30S ribosomal protein S14 [K02954]
- rpsO (SAV1273): 30Sribosomal protein S15 [K02956]
- rpsP (SAV1238): 30S ribosomal protein S16 [K02959]
- rpsQ (SAV2241): 30S ribosomal protein S17 [K02961]
- rpsR (SAV0367): 30S ribosomal protein S18 [K02963]
- rpsS (SAV2246): 30S ribosomal protein S19 [K02965]
- rpsT (SAV1586): 30S ribosomal protein S20 [K02968]
- rpsU (SAV1575): 30S ribosomal protein S21 [K02970]
- rplA (SAV0538): 50S ribosomal protein L1 [K02863]
- rplB (SAV2247): 50S ribosomal protein L2 [K02886]
- rplC (SAV2250): 50S ribosomal protein L3 [K02906]
- rplD (SAV2249): 50S ribosomal protein L4 [K02926]
- rplE (SAV2238): 50S ribosomal protein L5 [K02931]
- rplF (SAV2235): 50S ribosomal protein L6 [K02933]
- SAV0544: putative ribosomal protein L7Ae-like [K07590]
- rplI (SAV0015): 50S ribosomal protein L9 [K02939]
- rplJ (SAV0539): 50S ribosomal protein L10 [K02864]
- rplK (SAV0537): 50S ribosomal protein L11 [K02867]
- rplL (SAV0540): 50S ribosomal protein L7/L12 [K02935]
- rplM (SAV2218): 50S ribosomal protein L13 [K02871]
- rplN (SAV2240): 50S ribosomal protein L14 [K02874]
- rplO (SAV2231): 50S ribosomal protein L15 [K02876]
- rplP (SAV2243): 50S ribosomal protein L16 [K02878]
- rplQ (SAV2223): 50S ribosomal protein L17 [K02879]
- rplR (SAV2234): 50S ribosomal protein L18 [K02881]
- rplS (SAV1241): 50S ribosomal protein L19 [K02884]
- rplT (SAV1678): 50S ribosomal protein L20 [K02887]
- rplU (SAV1647): 50S ribosomal protein L21 [K02888]
- rplV (SAV2245): 50S ribosomal protein L22 [K02890]
- rplW (SAV2248): 50S ribosomal protein L23 [K02892]
- rplX (SAV2239): 50S ribosomal protein L24 [K02895]
- rplY (SAV0501): 50S ribosomal protein L25 [K02897]
- rpmA (SAV1645): 50S ribosomal protei L27 [K02899]
- rpmB (SAV1224): 50S ribosomal protein L28 [K02902]
- rpmC (SAV2242): 50S ribosomal protein L29 [K02904]
- rpmD (SAV2232): 50S ribosomal protein L30 [K02907]
- rpmE (SAV2120): ribosomal protein L31 [K02909]
- rpmF (SAV1128): ribosomal protein L32 [K02911]
- rpmG (SAV1335): 50S ribosomal protein L33 [K02913]
- rpmG (SAV1551): 50S ribosomal protein L33 [K02913]
- rpmH (SAV2714): 50S ribosomal protein L34 [K02914]
- rpmI (SAV1679): 50S ribosomal protein L35 [K02916]
- rpmJ (SAV2227): 50S ribosomal protein L36 [K02919]
